Valine, leucine, and isoleucine metabolism in an organism or community that the file does not name
Subsystem of B2M17 (sirno/niche_expansion_data), a genome-scale metabolic model of an organism or community that the file does not name. It holds 17 reactions and 16 genes.
The model file names no subsystems; reactions are grouped by the subsystem or pathway that their identifiers have in BiGG, VMH, KEGG or MetaCyc, so a group may be only a fragment of its pathway.

- H2O + (S)-3-Hydroxyisobutyryl-CoA => CoA + H+ + 3-Hydroxy-2-methylpropanoate in the cytosol. 3-hydroxyisobutyryl-CoA hydrolase (EC 3.1.2.4), no gene assigned.
- H+ + 2 Pyruvate => (S)-2-Acetolactate + CO2 in the cytosol. Acetolactate synthase (EC 2.2.1.6), encoded by SEED_fig_6666666_304719_peg_1306 or SEED_fig_6666666_304719_peg_1307 or (SEED_fig_6666666_304719_peg_1306 and SEED_fig_6666666_304719_peg_1307).
- (R)-2,3-Dihydroxy-3-methylbutanoate + NADP+ <=> (S)-2-Acetolactate + H+ + NADPH in the cytosol. Ketol-acid reductoisomerase (2,3-dihydroxy-3-methylbutanoate) (EC 1.1.1.86), encoded by SEED_fig_6666666_304719_peg_1308.
- O2 + 2 Isobutyryl-CoA => 2 H2O + 2 2-Methylprop-2-enoyl-CoA in the cytosol. Acyl CoA dehydrogenase  isobutyryl CoA (EC 1.3.99.2), encoded by SEED_fig_6666666_304719_peg_178 or SEED_fig_6666666_304719_peg_1910.
- (R)-2,3-Dihydroxy-3-methylbutanoate => 3-Methyl-2-oxobutanoate + H2O in the cytosol. Dihydroxy-acid dehydratase (2,3-dihydroxy-3-methylbutanoate) (EC 4.2.1.9), encoded by SEED_fig_6666666_304719_peg_1305.
- 3-Methyl-2-oxobutanoate + Acetyl-CoA + H2O => 3-Carboxy-3-hydroxy-4-methylpentanoate + CoA + H+ in the cytosol. 2-isopropylmalate synthase (EC 2.3.3.13), encoded by SEED_fig_6666666_304719_peg_1303 or SEED_fig_6666666_304719_peg_3206.
- 2-Isopropylmaleate + H2O <=> 3-Carboxy-3-hydroxy-4-methylpentanoate in the cytosol. 2-isopropylmalate hydratase (EC 4.2.1.33), encoded by SEED_fig_6666666_304719_peg_3204 or (SEED_fig_6666666_304719_peg_3204 and SEED_fig_6666666_304719_peg_3205).
- 2-Oxoglutarate + L-Valine <=> 3-Methyl-2-oxobutanoate + L-Glutamate in the cytosol. Valine transaminase (EC 2.6.1.6), encoded by SEED_fig_6666666_304719_peg_2043 or SEED_fig_6666666_304719_peg_2439.
- 2-Oxoglutarate + L-Isoleucine <=> (S)-3-Methyl-2-oxopentanoate + L-Glutamate in the cytosol. Isoleucine transaminase (EC 2.6.1.42), encoded by SEED_fig_6666666_304719_peg_2043 or SEED_fig_6666666_304719_peg_2439.
- 2-Oxoglutarate + L-Leucine <=> 4-Methyl-2-oxopentanoate + L-Glutamate in the cytosol. Leucine transaminase (EC 2.6.1.67), encoded by SEED_fig_6666666_304719_peg_2043 or SEED_fig_6666666_304719_peg_2439.
- 3-Carboxy-2-hydroxy-4-methylpentanoate + NAD+ => 3-Carboxy-4-methyl-2-oxopentanoate + H+ + NADH in the cytosol. 3-isopropylmalate dehydrogenase (EC 1.1.1.85), encoded by SEED_fig_6666666_304719_peg_1304 or SEED_fig_6666666_304719_peg_3207.
- 3-Carboxy-4-methyl-2-oxopentanoate + H+ => 4-Methyl-2-oxopentanoate + CO2 in the cytosol. 2-Oxo-4-methyl-3-carboxypentanoate decarboxylation (EC 1.1.1.85), spontaneous (no gene).
- 3-Carboxy-2-hydroxy-4-methylpentanoate <=> 2-Isopropylmaleate + H2O in the cytosol. 3-isopropylmalate dehydratase (EC 4.2.1.33), encoded by SEED_fig_6666666_304719_peg_3204 or (SEED_fig_6666666_304719_peg_3204 and SEED_fig_6666666_304719_peg_3205).
- L-Threonine => 2-Oxobutanoate + Ammonium in the cytosol. L-threonine deaminase (EC 4.3.1.19), encoded by SEED_fig_6666666_304719_peg_1309 or SEED_fig_6666666_304719_peg_79.
- 2-Oxobutanoate + H+ + Pyruvate => (S)-2-Aceto-2-hydroxybutanoate + CO2 in the cytosol. 2-aceto-2-hydroxybutanoate synthase (EC 2.2.1.6), encoded by SEED_fig_6666666_304719_peg_1306 or SEED_fig_6666666_304719_peg_1307 or (SEED_fig_6666666_304719_peg_1306 and SEED_fig_6666666_304719_peg_1307).
- (S)-2-Aceto-2-hydroxybutanoate + H+ + NADPH <=> (R)-2,3-Dihydroxy-3-methylpentanoate + NADP+ in the cytosol. Ketol-acid reductoisomerase (2-Acetolactate) (EC 1.1.1.86), encoded by SEED_fig_6666666_304719_peg_1308.
- (R)-2,3-Dihydroxy-3-methylpentanoate => (S)-3-Methyl-2-oxopentanoate + H2O in the cytosol. Dihydroxy-acid dehydratase (2,3-dihydroxy-3-methylpentanoate) (EC 4.2.1.9), encoded by SEED_fig_6666666_304719_peg_1305.